290338.8 (emmamglass/ProbioticsAndWomensHealth): D-Glutamine and D-glutamate metabolism
Organism: Citrobacter koseri ATCC BAA-895
4 reactions and 6 genes.
The model file names no subsystems; reactions are grouped by the subsystem or pathway that their identifiers have in BiGG, VMH, KEGG or MetaCyc, so a group may be only a fragment of its pathway.
Gene identifiers with a prefix, such as pbf:CFX0092_A0866, appear to be sequence matches in KEGG and can belong to other species.

1. UDP-N-acetylmuramate:L-alanine ligase (ADP-forming), EC 6.3.2.8
   UDP-MurNAc + ATP + L-Alanine -> UDP-N-acetylmuramoyl-L-alanine + ADP + Phosphate + H+  (cytosol)
   Genes: pbf:CFX0092_A0866 or cko:CKO_03284

2. UDP-N-acetylmuramoyl-L-alanine:D-glutamate ligase(ADP-forming), EC 6.3.2.9
   UDP-N-acetylmuramoyl-L-alanine + ATP + D-Glutamate -> UDP-N-acetylmuramoyl-L-alanyl-D-glutamate + ADP + Phosphate + H+  (cytosol)
   Genes: cko:CKO_03287

3. Glutamate Racemase, EC 5.1.1.3
   L-Glutamate <-> D-Glutamate  (cytosol)
   Genes: cko:CKO_03024

4. D-Glutamine amidohydrolase, EC 3.5.1.2, 3.5.1.35, 3.5.1.38
   D-Glutamine + H2O -> NH3 + D-Glutamate  (cytosol)
   Genes: hht:F506_08165 or cko:CKO_01543

Genes: pbf:CFX0092_A0866, cko:CKO_03284, cko:CKO_03024, hht:F506_08165, cko:CKO_01543, cko:CKO_03287